Vitamins and Cofactor Biosynthesis in an organism or community that the file does not name
Subsystem of V_parvula (behzadk/ParaGEM), a genome-scale metabolic model of an organism or community that the file does not name. It holds 6 reactions and 4 genes.
The model file names no subsystems; reactions are grouped by the subsystem or pathway that their identifiers have in BiGG, VMH, KEGG or MetaCyc, so a group may be only a fragment of its pathway.

reaction | equation | compartment | EC | gene rule | PMID
ACPS: Acyl Carrier Protein Synthase | Coenzyme A + H2O => 2 H+ + Pantetheine 4'-phosphate + Adenosine 3',5'-bisphosphate | cytosol | 3.6.1.- | ACZ24743_1 | -
HMPK4: Hydroxymethylpyrimidine kinase (GTP) | 4-Amino-5-hydroxymethyl-2-methylpyrimidine + GTP => 4-Amino-2-methyl-5-phosphomethylpyrimidine + GDP + H+ | cytosol | - | - | -
MECDPDH4: 2C-methyl-D-erythritol 2,4 cyclodiphosphate dehydratase | 2-C-methyl-D-erythritol 2,4-cyclodiphosphate + H+ + Ferredoxin (reduced form 4:2) => 1-hydroxy-2-methyl-2-(E)-butenyl 4-diphosphate + H2O + Ferredoxin (oxidized form 4:2) | cytosol | - | ACZ24546_1 | -
MTHFR: 5,10-methylenetetrahydrofolate reductase (FADH2) | Flavin adenine dinucleotide reduced + H+ + 5,10-Methylenetetrahydrofolate => 5-Methyltetrahydrofolate + Flavin adenine dinucleotide oxidized | cytosol | 1.7.99.5 | ACZ25525_1 | -
PPNCL: Phosphopantothenate-cysteine ligase | D-4'-Phosphopantothenate + CTP + L-Cysteine => N-((R)-4-Phosphopantothenoyl)-L-cysteine + CDP + H+ + Phosphate | cytosol | 6.3.2.5 | ACZ24524_1 | -
PPPGO2: Protoporphyrinogen oxidase (anaerobic, menaquinone) | 3 Menaquinone 8 + Protoporphyrinogen IX => 3 Menaquinol 8 + Protoporphyrin | cytosol | - | - | -

Genes: ACZ24743_1, ACZ24546_1, ACZ25525_1, ACZ24524_1